One subsystem of Path2Models BMID000000141150, a genome-scale metabolic model of Candidatus Nitrospira defluvii: 1 reaction and 2 genes.
The model assigns no subsystems; reactions are grouped by the KEGG pathway of their KEGG reaction, so a group may be only a fragment of its pathway. Arrows are two-way because the pipeline did not curate directions.

1. Penicillin amidohydrolase, EC 3.5.1.11
   H2O + penicillin <=> 6-aminopenicillanic acid zwitterion + fatty acid anion  (intracellular)
   Genes: NIDE2155 or MetaCyc_GI4U_2119_MONOMER

Subsystem: Penicillin and cephalosporin biosynthesis